# Cardiolipin Biosynthesis CL(8:0/15:0/18:2(9Z,11Z)/23:0) (SMP0677957)

Organism: Rattus norvegicus
Category: Metabolite Pathway / Metabolic
Propagated by homology from SMP0231735

## Description
Cardiolipin (CL) is an important component of the inner mitochondrial membrane where it constitutes about 20% of the total lipid composition. It is essential for the optimal function of numerous enzymes that are involved in mitochondrial energy metabolism (Wikipedia). Cardiolipin biosynthesis occurs mainly in the mitochondria, but there also exists an alternative synthesis route for CDP-diacylglycerol that takes place in the endoplasmic reticulum. This second route may supplement this pathway. All membrane-localized enzymes are coloured dark green in the image. First, dihydroxyacetone phosphate (or glycerone phosphate) from glycolysis is used by the cytosolic enzyme glycerol-3-phosphate dehydrogenase [NAD(+)] to synthesize sn-glycerol 3-phosphate. Second, the mitochondrial outer membrane enzyme glycerol-3-phosphate acyltransferase esterifies an acyl-group to the sn-1 position of sn-glycerol 3-phosphate to form 1-acyl-sn-glycerol 3-phosphate (lysophosphatidic acid or LPA). Third, the enzyme 1-acyl-sn-glycerol-3-phosphate acyltransferase converts LPA into phosphatidic acid (PA or 1,2-diacyl-sn-glycerol 3-phosphate) by esterifying an acyl-group to the sn-2 position of the glycerol backbone. PA is then transferred to the inner mitochondrial membrane to continue cardiolipin synthesis. Fourth, magnesium-dependent phosphatidate cytidylyltransferase catalyzes the conversion of PA into CDP-diacylglycerol. Fifth, CDP-diacylglycerol--glycerol-3-phosphate 3-phosphatidyltransferase synthesizes phosphatidylglycerophosphate (PGP). Sixth, phosphatidylglycerophosphatase and protein-tyrosine phosphatase dephosphorylates PGP to form phosphatidylglycerol (PG). Last, cardiolipin synthase catalyzes the synthesis of cardiolipin by transferring a phosphatidyl group from a second CDP-diacylglycerol to PG. It requires a divalent metal cation cofactor.

## References
PMID 15057822, PMID 22673903, PMID 15489334, PMID 15632090